Squalene and cholesterol synthesis in Enterococcus faecalis Merz96
Subsystem of AGORA2 Enterococcus faecalis Merz96, a genome-scale metabolic model of Enterococcus faecalis Merz96, version 2.01. It holds 7 reactions and 14 genes.

1. (2E,6E)-farnesyl-diphosphate diphosphate-lyase(alpha-farnesene-forming) (FDPDPL)
   Farnesyl diphosphate <-> alpha-Farnesene + Diphosphate  (cytosol)
   Genes: EFGG_RS18375 or WP_002357582.1

2. Hydroxymethylglutaryl CoA reductase (ir) (HMGCOARxi), EC 1.1.1.88
   2 H+ + Hydroxymethylglutaryl-CoA + 2 NADH -> CoA + (R)-mevalonate + 2 NAD+  (cytosol)
   Genes: EFGG_RS0106190

3. Mevalonate Kinase (ATP) Cytosol (MEVK1c)
   ATP + (R)-mevalonate -> (R)-5-phosphonatomevalonate(3-) + ADP + H+  (cytosol)
   Genes: (EFGG_RS09040 or WP_002368154.1) or (WP_002390906.1 or EFGG_RS19910)

4. Phosphomevalonate Kinase, Cytosol (PMEVKc)
   (R)-5-phosphonatomevalonate(3-) + ATP -> (R)-5-Diphosphomevalonate + ADP  (cytosol)
   Genes: EFGG_RS09030 or WP_002355777.1

5. Diphosphomevalonate Decarboxylase, Cytosol (DPMVDc)
   (R)-5-Diphosphomevalonate + ATP -> ADP + CO2 + Isopentenyl diphosphate + phosphate  (cytosol)
   Genes: WP_002355778.1 or EFGG_RS09035

6. Isopentenyl-Diphosphate D-Isomerase (IPDDI), EC 5.3.3.2
   Isopentenyl diphosphate <-> Dimethylallyl diphosphate  (cytosol)
   Genes: EFGG_RS09025

7. Hydroxymethylglutaryl CoA synthase (HMGCOAS), EC 2.3.3.10
   CoA + H+ + Hydroxymethylglutaryl-CoA <-> Acetoacetyl-CoA + Acetyl-CoA + H2O  (cytosol)
   Genes: EFGG_RS19020 or WP_002357756.1